m9-EX_glc_e:3.72-EX_glcn_e:3.72Context_Model (extrevaro/e-merlin): Exchange and demand reactions
Organism: Pseudomonas putida KT2440
22 reactions.

Boundary reactions, extracellular space, both ways: Calcium; Cob(I)alamin; Chloride; CO2; Co2+; Copper; Fe2+; D-Glucose; H2O; H+; Potassium; Magnesium; Manganese; Molybdate; Sodium; Ammonium; Nickel; Phosphate; Sulfate; Zinc.
Boundary reactions, extracellular space, leaves the system: Glycol.
Boundary reactions, extracellular space, enters the system: O2.